Fatty acid synthesis in Burkholderia cenocepacia AU 1054 (part 1 of 2)
Subsystem of AGORA2 Burkholderia cenocepacia AU 1054, a genome-scale metabolic model of Burkholderia cenocepacia AU 1054, version 2.01. It holds 130 reactions and 69 genes.

1. enoyl-[acyl-carrier-protein] reductase (NADH) (n-C10:0) (EAR100x), EC 1.3.1.9
   proton + Nicotinamide adenine dinucleotide - reduced + trans-Dec-2-enoyl-[acyl-carrier protein] => Decanoyl-ACP (n-C10:0ACP) + Nicotinamide adenine dinucleotide  (cytosol)
   Genes: BCEN_RS17425
   MetaNetX MNXR68768

2. 3-oxoacyl-[acyl-carrier-protein] synthase (n-C12:0) (3OAS120), EC 2.3.1.41
   Decanoyl-ACP (n-C10:0ACP) + proton + Malonyl-[acyl-carrier protein] => 3-Oxododecanoyl-[acyl-carrier protein] + acyl carrier protein + Carbon dioxide  (cytosol)
   Genes: (BCEN_RS03175 and BCEN_RS03195) or BLS50_RS29865 [WP_011547407.1]
   MetaNetX MNXR81381

3. 3-oxoacyl-[acyl-carrier-protein] reductase (n-C12:0) (3OAR120), EC 1.1.1.100
   3-Oxododecanoyl-[acyl-carrier protein] + proton + Nicotinamide adenine dinucleotide phosphate - reduced <=> (R)-3-Hydroxydodecanoyl-[acyl-carrier protein] + Nicotinamide adenine dinucleotide phosphate  (cytosol)
   Genes: BCEN_RS21675 or BCEN_RS31790 or BCEN_RS07575 or BCEN_RS32120 or BCEN_RS03185 or BCEN_RS14900
   MetaNetX MNXR68184

4. Fatty-acyl-ACP synthase (n-C14:0ACP), reversed (FAS140ACPrev)
   acyl carrier protein + Carbon dioxide + Water + Myristoyl-ACP (n-C14:0ACP) + 2 Nicotinamide adenine dinucleotide phosphate => Dodecanoyl-ACP (n-C12:0ACP) + 3 proton + Malonyl-[acyl-carrier protein] + 2 Nicotinamide adenine dinucleotide phosphate - reduced  (cytosol)
   MetaNetX MNXR55397

5. 3-oxoacyl-[acyl-carrier-protein] synthase (n-C14:0) (3OAS140), EC 2.3.1.41
   Dodecanoyl-ACP (n-C12:0ACP) + proton + Malonyl-[acyl-carrier protein] => 3-Oxotetradecanoyl-[acyl-carrier protein] + acyl carrier protein + Carbon dioxide  (cytosol)
   Genes: (BCEN_RS03175 and BCEN_RS03195) or BLS50_RS29865 [WP_011547407.1]
   MetaNetX MNXR81382

6. 3-oxoacyl-[acyl-carrier-protein] reductase (n-C14:0) (3OAR140), EC 1.1.1.100
   3-Oxotetradecanoyl-[acyl-carrier protein] + proton + Nicotinamide adenine dinucleotide phosphate - reduced <=> (R)-3-Hydroxytetradecanoyl-[acyl-carrier protein] + Nicotinamide adenine dinucleotide phosphate  (cytosol)
   Genes: BCEN_RS21675 or BCEN_RS07575 or BCEN_RS31790 or BCEN_RS03185 or BCEN_RS32120 or BCEN_RS14900
   MetaNetX MNXR68185

7. 3-oxoacyl-[acyl-carrier-protein] synthase (n-C10:0) (3OAS100), EC 2.3.1.41
   proton + Malonyl-[acyl-carrier protein] + Octanoyl-ACP (n-C8:0ACP) => 3-Oxodecanoyl-[acyl-carrier protein] + acyl carrier protein + Carbon dioxide  (cytosol)
   Genes: (BCEN_RS03175 and BCEN_RS03195) or BLS50_RS29865 [WP_011547407.1]
   MetaNetX MNXR81380

8. 3-oxoacyl-[acyl-carrier-protein] reductase (n-C10:0) (3OAR100), EC 1.1.1.100
   3-Oxodecanoyl-[acyl-carrier protein] + proton + Nicotinamide adenine dinucleotide phosphate - reduced <=> (R)-3-Hydroxydecanoyl-[acyl-carrier protein] + Nicotinamide adenine dinucleotide phosphate  (cytosol)
   Genes: BCEN_RS32120 or BCEN_RS03185 or BCEN_RS14900 or BCEN_RS21675 or BCEN_RS07575 or BCEN_RS31790
   MetaNetX MNXR68183

9. 10-methyl-undecanoyl-ACPmalonyl-[acyl-carrier-protein] C-acyltransferase (decarboxylating) (3OAS10M11), EC 2.3.1.41
   10-methyl-undecanoyl-ACP + proton + Malonyl-[acyl-carrier protein] => 12-methyl-3-oxo-tridecanoyl-ACP + acyl carrier protein + Carbon dioxide  (cytosol)
   Genes: BCEN_RS03175 and BCEN_RS03195
   MetaNetX MNXR47572

10. 12-methyl-3-oxo-tridecanoyl-ACPNADP+ oxidoreductase (3OAR12M13), EC 1.1.1.100
   12-methyl-3-oxo-tridecanoyl-ACP + proton + Nicotinamide adenine dinucleotide phosphate - reduced <=> 12-methyl-3-hydroxy-tridecanoyl-ACP + Nicotinamide adenine dinucleotide phosphate  (cytosol)
   Genes: BCEN_RS32120 or BCEN_RS03185 or BCEN_RS14900 or BCEN_RS21675 or BCEN_RS07575 or BCEN_RS31790
   MetaNetX MNXR27700

11. 10-methyl-dodecanoyl-ACPmalonyl-[acyl-carrier-protein] C-acyltransferase (decarboxylating) (3OAS10M12), EC 2.3.1.41
   10-methyl-dodecanoyl-ACP + proton + Malonyl-[acyl-carrier protein] => 12-methyl-3-oxo-tetra-decanoyl-ACP + acyl carrier protein + Carbon dioxide  (cytosol)
   Genes: BCEN_RS03195 and BCEN_RS03175
   MetaNetX MNXR47558

12. 12-methyl-3-oxo-tetra-decanoyl-ACPNADP+ oxidoreductase (3OAR12M14), EC 1.1.1.100
   12-methyl-3-oxo-tetra-decanoyl-ACP + proton + Nicotinamide adenine dinucleotide phosphate - reduced <=> 12-methyl-3-hydroxy-tetra-decanoyl-ACP + Nicotinamide adenine dinucleotide phosphate  (cytosol)
   Genes: BCEN_RS03185 or BCEN_RS32120 or BCEN_RS14900 or BCEN_RS21675 or BCEN_RS07575 or BCEN_RS31790
   MetaNetX MNXR27650

13. 12-methyl-3-hydroxy-tetra-decanoyl-ACP hydro-lyase (3HAD12M14), EC 4.2.1.59
   12-methyl-3-hydroxy-tetra-decanoyl-ACP => 12-methyl-trans-tetra-dec-2-enoyl-ACP + Water  (cytosol)
   MetaNetX MNXR27651

14. 12-methyl-trans-tetra-dec-2-enoyl-ACPNAD+ oxidoreductase (A-specific) (EAR12M14x), EC 1.3.1.9
   12-methyl-trans-tetra-dec-2-enoyl-ACP + proton + Nicotinamide adenine dinucleotide - reduced => 12-methyl-tetra-decanoyl-ACP + Nicotinamide adenine dinucleotide  (cytosol)
   Genes: BCEN_RS17425
   MetaNetX MNXR27711

15. 12-methyl-tetra-decanoyl-ACPmalonyl-[acyl-carrier-protein] C-acyltransferase (decarboxylating) (3OAS12M14), EC 2.3.1.41
   12-methyl-tetra-decanoyl-ACP + proton + Malonyl-[acyl-carrier protein] => 14-methyl-3-oxo-hexa-decanoyl-ACP + acyl carrier protein + Carbon dioxide  (cytosol)
   Genes: BCEN_RS03195 and BCEN_RS03175
   MetaNetX MNXR47559

16. 14-methyl-3-oxo-hexa-decanoyl-ACPNADP+ oxidoreductase (3OAR14M16), EC 1.1.1.100
   14-methyl-3-oxo-hexa-decanoyl-ACP + proton + Nicotinamide adenine dinucleotide phosphate - reduced <=> 14-methyl-3-hydroxy-hexa-decanoyl-ACP + Nicotinamide adenine dinucleotide phosphate  (cytosol)
   Genes: BCEN_RS07575 or BCEN_RS31790 or BCEN_RS21675 or BCEN_RS14900 or BCEN_RS03185 or BCEN_RS32120
   MetaNetX MNXR27654

17. 14-methyl-3-hydroxy-hexa-decanoyl-ACP hydro-lyase (3HAD14M16), EC 4.2.1.59
   14-methyl-3-hydroxy-hexa-decanoyl-ACP => 14-methyl-trans-hexa-dec-2-enoyl-ACP + Water  (cytosol)
   MetaNetX MNXR27655

18. 14-methyl-trans-hexa-dec-2-enoyl-ACPNAD+ oxidoreductase (A-specific) (EAR14M16x), EC 1.3.1.9
   14-methyl-trans-hexa-dec-2-enoyl-ACP + proton + Nicotinamide adenine dinucleotide - reduced => 14-methyl-hexa-decanoyl-ACP + Nicotinamide adenine dinucleotide  (cytosol)
   Genes: BCEN_RS17425
   MetaNetX MNXR27712

19. 11-methyl-dodecanoyl-ACPmalonyl-[acyl-carrier-protein] C-acyltransferase (decarboxylating) (3OAS11M12), EC 2.3.1.41
   11-methyl-dodecanoyl-ACP + proton + Malonyl-[acyl-carrier protein] => 13-methyl-3-oxo-tetra-decanoyl-ACP + acyl carrier protein + Carbon dioxide  (cytosol)
   Genes: BCEN_RS03195 and BCEN_RS03175
   MetaNetX MNXR47565

20. 13-methyl-3-oxo-tetra-decanoyl-ACPNADP+ oxidoreductase (3OAR13M14), EC 1.1.1.100
   13-methyl-3-oxo-tetra-decanoyl-ACP + proton + Nicotinamide adenine dinucleotide phosphate - reduced <=> 13-methyl-3-hydroxy-tetra-decanoyl-ACP + Nicotinamide adenine dinucleotide phosphate  (cytosol)
   Genes: BCEN_RS21675 or BCEN_RS07575 or BCEN_RS31790 or BCEN_RS03185 or BCEN_RS32120 or BCEN_RS14900
   MetaNetX MNXR27675

21. 13-methyl-3-hydroxy-tetra-decanoyl-ACP hydro-lyase (3HAD13M14), EC 4.2.1.59
   13-methyl-3-hydroxy-tetra-decanoyl-ACP => 13-methyl-trans-tetra-dec-2-enoyl-ACP + Water  (cytosol)
   MetaNetX MNXR27676

22. 13-methyl-trans-tetra-dec-2-enoyl-ACPNAD+ oxidoreductase (A-specific) (EAR13M14x), EC 1.3.1.9
   13-methyl-trans-tetra-dec-2-enoyl-ACP + proton + Nicotinamide adenine dinucleotide - reduced => 13-methyl-tetra-decanoyl-ACP + Nicotinamide adenine dinucleotide  (cytosol)
   Genes: BCEN_RS17425
   MetaNetX MNXR27717

23. 13-methyl-tetra-decanoyl-ACPmalonyl-[acyl-carrier-protein] C-acyltransferase (decarboxylating) (3OAS13M14), EC 2.3.1.41
   13-methyl-tetra-decanoyl-ACP + proton + Malonyl-[acyl-carrier protein] => 15-methyl-3-oxo-hexa-decanoyl-ACP + acyl carrier protein + Carbon dioxide  (cytosol)
   Genes: BCEN_RS03195 and BCEN_RS03175
   MetaNetX MNXR47566

24. 15-methyl-3-oxo-hexa-decanoyl-ACPNADP+ oxidoreductase (3OAR15M16), EC 1.1.1.100
   15-methyl-3-oxo-hexa-decanoyl-ACP + proton + Nicotinamide adenine dinucleotide phosphate - reduced <=> 15-methyl-3-hydroxy-hexa-decanoyl-ACP + Nicotinamide adenine dinucleotide phosphate  (cytosol)
   Genes: BCEN_RS31790 or BCEN_RS07575 or BCEN_RS21675 or BCEN_RS14900 or BCEN_RS32120 or BCEN_RS03185
   MetaNetX MNXR27679

25. 15-methyl-3-hydroxy-hexa-decanoyl-ACP hydro-lyase (3HAD15M16), EC 4.2.1.59
   15-methyl-3-hydroxy-hexa-decanoyl-ACP => 15-methyl-trans-hexa-dec-2-enoyl-ACP + Water  (cytosol)
   MetaNetX MNXR27680

26. 15-methyl-trans-hexa-dec-2-enoyl-ACPNAD+ oxidoreductase (A-specific) (EAR15M16x), EC 1.3.1.9
   15-methyl-trans-hexa-dec-2-enoyl-ACP + proton + Nicotinamide adenine dinucleotide - reduced => 15-methyl-hexa-decanoyl-ACP + Nicotinamide adenine dinucleotide  (cytosol)
   Genes: BCEN_RS17425
   MetaNetX MNXR27718

27. 12-methyl-tridecanoyl-ACPmalonyl-[acyl-carrier-protein] C-acyltransferase (decarboxylating) (3OAS12M13), EC 2.3.1.41
   12-methyl-tridecanoyl-ACP + proton + Malonyl-[acyl-carrier protein] => 14-methyl-3-oxo-pentadecanoyl-ACP + acyl carrier protein + Carbon dioxide  (cytosol)
   Genes: BCEN_RS03175 and BCEN_RS03195
   MetaNetX MNXR47573

28. 14-methyl-3-oxo-pentadecanoyl-ACPNADP+ oxidoreductase (3OAR14M15), EC 1.1.1.100
   14-methyl-3-oxo-pentadecanoyl-ACP + proton + Nicotinamide adenine dinucleotide phosphate - reduced <=> 14-methyl-3-hydroxy-pentadecanoyl-ACP + Nicotinamide adenine dinucleotide phosphate  (cytosol)
   Genes: BCEN_RS32120 or BCEN_RS03185 or BCEN_RS14900 or BCEN_RS21675 or BCEN_RS07575 or BCEN_RS31790
   MetaNetX MNXR27704

29. 3-oxoacyl-[acyl-carrier-protein] synthase (n-C16:0) (3OAS160), EC 2.3.1.41
   proton + Malonyl-[acyl-carrier protein] + Myristoyl-ACP (n-C14:0ACP) => 3-Oxohexadecanoyl-[acyl-carrier protein] + acyl carrier protein + Carbon dioxide  (cytosol)
   Genes: (BCEN_RS03195 and BCEN_RS03175) or BLS50_RS29865 [WP_011547407.1]
   MetaNetX MNXR81383

30. 3-oxoacyl-[acyl-carrier-protein] reductase (n-C16:0) (3OAR160), EC 1.1.1.100
   3-Oxohexadecanoyl-[acyl-carrier protein] + proton + Nicotinamide adenine dinucleotide phosphate - reduced <=> R-3-hydroxypalmitoyl-[acyl-carrier protein] + Nicotinamide adenine dinucleotide phosphate  (cytosol)
   Genes: BCEN_RS07575 or BCEN_RS31790 or BCEN_RS21675 or BCEN_RS14900 or BCEN_RS32120 or BCEN_RS03185
   MetaNetX MNXR68186

31. 3-oxoacyl-[acyl-carrier-protein] synthase (n-C18:0) (3OAS180), EC 2.3.1.41
   proton + Malonyl-[acyl-carrier protein] + Palmitoyl-ACP (n-C16:0ACP) => 3-Oxooctadecanoyl-[acyl-carrier protein] + acyl carrier protein + Carbon dioxide  (cytosol)
   Genes: BCEN_RS03195 and BCEN_RS03175
   MetaNetX MNXR79893

32. 3-oxoacyl-[acyl-carrier-protein] reductase (n-C18:0) (3OAR180), EC 1.1.1.100
   3-Oxooctadecanoyl-[acyl-carrier protein] + proton + Nicotinamide adenine dinucleotide phosphate - reduced <=> (R)-3-Hydroxyoctadecanoyl-[acyl-carrier protein] + Nicotinamide adenine dinucleotide phosphate  (cytosol)
   Genes: BCEN_RS07575 or BCEN_RS31790 or BCEN_RS21675 or BCEN_RS14900 or BCEN_RS32120 or BCEN_RS03185
   MetaNetX MNXR27735

33. 2-methylpropionyl-ACPmalonyl-[acyl-carrier-protein] C-acyltransferase (decarboxylating) (3OAS2M3), EC 2.3.1.41
   2-methylpropionyl-ACP,isobutyryl-ACP + proton + Malonyl-[acyl-carrier protein] => 4-methyl-3-oxo-pentanoyl-ACP + acyl carrier protein + Carbon dioxide  (cytosol)
   Genes: BCEN_RS03195 and BCEN_RS03175
   MetaNetX MNXR47568

34. 4-methyl-3-oxo-pentanoyl-ACPNADP+ oxidoreductase (3OAR4M5), EC 1.1.1.100
   4-methyl-3-oxo-pentanoyl-ACP + proton + Nicotinamide adenine dinucleotide phosphate - reduced <=> 4-methyl-3-hydroxy-pentanoyl-ACP + Nicotinamide adenine dinucleotide phosphate  (cytosol)
   Genes: BCEN_RS03185 or BCEN_RS32120 or BCEN_RS14900 or BCEN_RS21675 or BCEN_RS31790 or BCEN_RS07575
   MetaNetX MNXR27684

35. 3-methylbutanoyl-ACPmalonyl-[acyl-carrier-protein] C-acyltransferase (decarboxylating) (3OAS3M4), EC 2.3.1.41
   3-methylbutanoyl-ACP,isovaleryl-ACP + proton + Malonyl-[acyl-carrier protein] => 5-methyl-3-oxo-hexanoyl-ACP + acyl carrier protein + Carbon dioxide  (cytosol)
   Genes: BCEN_RS03195 and BCEN_RS03175
   MetaNetX MNXR47561

36. 5-methyl-3-oxo-hexanoyl-ACPNADP+ oxidoreductase (3OAR5M6), EC 1.1.1.100
   5-methyl-3-oxo-hexanoyl-ACP + proton + Nicotinamide adenine dinucleotide phosphate - reduced <=> 5-methyl-3-hydroxy-hexanoyl-ACP + Nicotinamide adenine dinucleotide phosphate  (cytosol)
   Genes: BCEN_RS21675 or BCEN_RS07575 or BCEN_RS31790 or BCEN_RS03185 or BCEN_RS32120 or BCEN_RS14900
   MetaNetX MNXR27659

37. 5-methyl-3-hydroxy-hexanoyl-ACP hydro-lyase (3HAD5M6), EC 4.2.1.59
   5-methyl-3-hydroxy-hexanoyl-ACP => 5-methyl-trans-hex-2-enoyl-ACP + Water  (cytosol)
   MetaNetX MNXR27660

38. 5-methyl-trans-hex-2-enoyl-ACPNAD+ oxidoreductase (A-specific) (EAR5M6x), EC 1.3.1.9
   5-methyl-trans-hex-2-enoyl-ACP + proton + Nicotinamide adenine dinucleotide - reduced => 5-methyl-hexanoyl-ACP + Nicotinamide adenine dinucleotide  (cytosol)
   Genes: BCEN_RS17425
   MetaNetX MNXR27713

39. 5-methyl-hexanoyl-ACPmalonyl-[acyl-carrier-protein] C-acyltransferase (decarboxylating) (3OAS5M6), EC 2.3.1.41
   5-methyl-hexanoyl-ACP + proton + Malonyl-[acyl-carrier protein] => 7-methyl-3-oxo-octanoyl-ACP + acyl carrier protein + Carbon dioxide  (cytosol)
   Genes: BCEN_RS03195 and BCEN_RS03175
   MetaNetX MNXR47562

40. 7-methyl-3-oxo-octanoyl-ACPNADP+ oxidoreductase (3OAR7M8), EC 1.1.1.100
   7-methyl-3-oxo-octanoyl-ACP + proton + Nicotinamide adenine dinucleotide phosphate - reduced <=> 7-methyl-3-hydroxy-octanoyl-ACP + Nicotinamide adenine dinucleotide phosphate  (cytosol)
   Genes: BCEN_RS31790 or BCEN_RS07575 or BCEN_RS21675 or BCEN_RS14900 or BCEN_RS03185 or BCEN_RS32120
   MetaNetX MNXR27663

41. 7-methyl-3-hydroxy-octanoyl-ACP hydro-lyase (3HAD7M8), EC 4.2.1.59
   7-methyl-3-hydroxy-octanoyl-ACP => 7-methyl-trans-oct-2-enoyl-ACP + Water  (cytosol)
   MetaNetX MNXR27664

42. 7-methyl-trans-oct-2-enoyl-ACPNAD+ oxidoreductase (A-specific) (EAR7M8x), EC 1.3.1.9
   7-methyl-trans-oct-2-enoyl-ACP + proton + Nicotinamide adenine dinucleotide - reduced => 7-methyl-octanoyl-ACP + Nicotinamide adenine dinucleotide  (cytosol)
   Genes: BCEN_RS17425
   MetaNetX MNXR27714

43. 7-methyl-octanoyl-ACPmalonyl-[acyl-carrier-protein] C-acyltransferase (decarboxylating) (3OAS7M8), EC 2.3.1.41
   7-methyl-octanoyl-ACP + proton + Malonyl-[acyl-carrier protein] => 9-methyl-3-oxo-decanoyl-ACP + acyl carrier protein + Carbon dioxide  (cytosol)
   Genes: BCEN_RS03195 and BCEN_RS03175
   MetaNetX MNXR47563

44. 9-methyl-3-oxo-decanoyl-ACPNADP+ oxidoreductase (3OAR9M10), EC 1.1.1.100
   9-methyl-3-oxo-decanoyl-ACP + proton + Nicotinamide adenine dinucleotide phosphate - reduced <=> 9-methyl-3-hydroxy-decanoyl-ACP + Nicotinamide adenine dinucleotide phosphate  (cytosol)
   Genes: BCEN_RS14900 or BCEN_RS03185 or BCEN_RS32120 or BCEN_RS31790 or BCEN_RS07575 or BCEN_RS21675
   MetaNetX MNXR27667

45. 9-methyl-3-hydroxy-decanoyl-ACP hydro-lyase (3HAD9M10), EC 4.2.1.59
   9-methyl-3-hydroxy-decanoyl-ACP => 9-methyl-trans-dec-2-enoyl-ACP + Water  (cytosol)
   MetaNetX MNXR27668

46. 9-methyl-trans-dec-2-enoyl-ACPNAD+ oxidoreductase (A-specific) (EAR9M10x), EC 1.3.1.9
   9-methyl-trans-dec-2-enoyl-ACP + proton + Nicotinamide adenine dinucleotide - reduced => 9-methyl-decanoyl-ACP + Nicotinamide adenine dinucleotide  (cytosol)
   Genes: BCEN_RS17425
   MetaNetX MNXR27715

47. 9-methyl-decanoyl-ACPmalonyl-[acyl-carrier-protein] C-acyltransferase (decarboxylating) (3OAS9M10), EC 2.3.1.41
   9-methyl-decanoyl-ACP + proton + Malonyl-[acyl-carrier protein] => 11-methyl-3-oxo-dodecanoyl-ACP + acyl carrier protein + Carbon dioxide  (cytosol)
   Genes: BCEN_RS03175 and BCEN_RS03195
   MetaNetX MNXR47564

48. 11-methyl-3-oxo-dodecanoyl-ACPNADP+ oxidoreductase (3OAR11M12), EC 1.1.1.100
   11-methyl-3-oxo-dodecanoyl-ACP + proton + Nicotinamide adenine dinucleotide phosphate - reduced <=> 11-methyl-3-hydroxy-dodecanoyl-ACP + Nicotinamide adenine dinucleotide phosphate  (cytosol)
   Genes: BCEN_RS32120 or BCEN_RS03185 or BCEN_RS14900 or BCEN_RS21675 or BCEN_RS07575 or BCEN_RS31790
   MetaNetX MNXR27671

49. 11-methyl-3-hydroxy-dodecanoyl-ACP hydro-lyase (3HAD11M12), EC 4.2.1.59
   11-methyl-3-hydroxy-dodecanoyl-ACP => 11-methyl-trans-dodec-2-enoyl-ACP + Water  (cytosol)
   MetaNetX MNXR27672

50. 11-methyl-trans-dodec-2-enoyl-ACPNAD+ oxidoreductase (A-specific) (EAR11M12x), EC 1.3.1.9
   11-methyl-trans-dodec-2-enoyl-ACP + proton + Nicotinamide adenine dinucleotide - reduced => 11-methyl-dodecanoyl-ACP + Nicotinamide adenine dinucleotide  (cytosol)
   Genes: BCEN_RS17425
   MetaNetX MNXR27716

51. 4-methyl-3-oxo-hexanoyl-ACPmalonyl-[acyl-carrier-protein] C-acyltransferase (decarboxylating) (3OAS4M3O6), EC 2.3.1.41
   2-methylbutanoyl-ACP,2-methylbutyryl-ACP + proton + Malonyl-[acyl-carrier protein] => 4-methyl-3-oxo-hexanoyl-ACP + acyl carrier protein + Carbon dioxide  (cytosol)
   Genes: BCEN_RS03175 and BCEN_RS03195
   MetaNetX MNXR47554

52. 4-methyl-3-oxo-hexanoyl-ACPNADP+ oxidoreductase (3OAR4M6), EC 1.1.1.100
   4-methyl-3-oxo-hexanoyl-ACP + proton + Nicotinamide adenine dinucleotide phosphate - reduced <=> 4-methyl-3-hydroxy-hexanoyl-ACP + Nicotinamide adenine dinucleotide phosphate  (cytosol)
   Genes: BCEN_RS32120 or BCEN_RS03185 or BCEN_RS14900 or BCEN_RS21675 or BCEN_RS31790 or BCEN_RS07575
   MetaNetX MNXR27634

53. 4-methyl-3-hydroxy-hexanoyl-ACP hydro-lyase (3HAD4M6), EC 4.2.1.59
   4-methyl-3-hydroxy-hexanoyl-ACP => 4-methyl-trans-hex-2-enoyl-ACP + Water  (cytosol)
   MetaNetX MNXR27635

54. 4-methyl-trans-hex-2-enoyl-ACPNAD+ oxidoreductase (A-specific) (EAR4M6x), EC 1.3.1.9
   4-methyl-trans-hex-2-enoyl-ACP + proton + Nicotinamide adenine dinucleotide - reduced => 4-methyl-hexanoyl-ACP + Nicotinamide adenine dinucleotide  (cytosol)
   Genes: BCEN_RS17425
   MetaNetX MNXR27707

55. 4-methyl-hexanoyl-ACPmalonyl-[acyl-carrier-protein] C-acyltransferase (decarboxylating) (3OAS4M6), EC 2.3.1.41
   4-methyl-hexanoyl-ACP + proton + Malonyl-[acyl-carrier protein] => 6-methyl-3-oxo-octanoyl-ACP + acyl carrier protein + Carbon dioxide  (cytosol)
   Genes: BCEN_RS03195 and BCEN_RS03175
   MetaNetX MNXR47555

56. 6-methyl-3-oxo-octanoyl-ACPNADP+ oxidoreductase (3OAR6M8), EC 1.1.1.100
   6-methyl-3-oxo-octanoyl-ACP + proton + Nicotinamide adenine dinucleotide phosphate - reduced <=> 6-methyl-3-hydroxy-octanoyl-ACP + Nicotinamide adenine dinucleotide phosphate  (cytosol)
   Genes: BCEN_RS03185 or BCEN_RS32120 or BCEN_RS14900 or BCEN_RS21675 or BCEN_RS31790 or BCEN_RS07575
   MetaNetX MNXR27638

57. 6-methyl-3-hydroxy-octanoyl-ACP hydro-lyase (3HAD6M8), EC 4.2.1.59
   6-methyl-3-hydroxy-octanoyl-ACP => 6-methyl-trans-oct-2-enoyl-ACP + Water  (cytosol)
   MetaNetX MNXR27639

58. 6-methyl-trans-oct-2-enoyl-ACPNAD+ oxidoreductase (A-specific) (EAR6M8x), EC 1.3.1.9
   6-methyl-trans-oct-2-enoyl-ACP + proton + Nicotinamide adenine dinucleotide - reduced => 6-methyl-octanoyl-ACP + Nicotinamide adenine dinucleotide  (cytosol)
   Genes: BCEN_RS17425
   MetaNetX MNXR27708

59. 6-methyl-octanoyl-ACPmalonyl-[acyl-carrier-protein] C-acyltransferase (decarboxylating) (3OAS6M8), EC 2.3.1.41
   6-methyl-octanoyl-ACP + proton + Malonyl-[acyl-carrier protein] => 8-methyl-3-oxo-decanoyl-ACP + acyl carrier protein + Carbon dioxide  (cytosol)
   Genes: BCEN_RS03195 and BCEN_RS03175
   MetaNetX MNXR47556

60. 8-methyl-3-oxo-decanoyl-ACPNADP+ oxidoreductase (3OAR8M10), EC 1.1.1.100
   8-methyl-3-oxo-decanoyl-ACP + proton + Nicotinamide adenine dinucleotide phosphate - reduced <=> 8-methyl-3-hydroxy-decanoyl-ACP + Nicotinamide adenine dinucleotide phosphate  (cytosol)
   Genes: BCEN_RS03185 or BCEN_RS32120 or BCEN_RS14900 or BCEN_RS21675 or BCEN_RS07575 or BCEN_RS31790
   MetaNetX MNXR27642

61. 8-methyl-3-hydroxy-decanoyl-ACP hydro-lyase (3HAD8M10), EC 4.2.1.59
   8-methyl-3-hydroxy-decanoyl-ACP => 8-methyl-trans-dec-2-enoyl-ACP + Water  (cytosol)
   MetaNetX MNXR27643

62. 8-methyl-trans-dec-2-enoyl-ACPNAD+ oxidoreductase (A-specific) (EAR8M10x), EC 1.3.1.9
   8-methyl-trans-dec-2-enoyl-ACP + proton + Nicotinamide adenine dinucleotide - reduced => 8-methyl-decanoyl-ACP + Nicotinamide adenine dinucleotide  (cytosol)
   Genes: BCEN_RS17425
   MetaNetX MNXR27709

63. 8-methyl-decanoyl-ACPmalonyl-[acyl-carrier-protein] C-acyltransferase (decarboxylating) (3OAS8M10), EC 2.3.1.41
   8-methyl-decanoyl-ACP + proton + Malonyl-[acyl-carrier protein] => 10-methyl-3-oxo-dodecanoyl-ACP + acyl carrier protein + Carbon dioxide  (cytosol)
   Genes: BCEN_RS03175 and BCEN_RS03195
   MetaNetX MNXR47557

64. 10-methyl-3-oxo-dodecanoyl-ACPNADP+ oxidoreductase (3OAR10M12), EC 1.1.1.100
   10-methyl-3-oxo-dodecanoyl-ACP + proton + Nicotinamide adenine dinucleotide phosphate - reduced <=> 10-methyl-3-hydroxy-dodecanoyl-ACP + Nicotinamide adenine dinucleotide phosphate  (cytosol)
   Genes: BCEN_RS32120 or BCEN_RS03185 or BCEN_RS14900 or BCEN_RS21675 or BCEN_RS31790 or BCEN_RS07575
   MetaNetX MNXR27646

65. 10-methyl-3-hydroxy-dodecanoyl-ACP hydro-lyase (3HAD10M12), EC 4.2.1.59
   10-methyl-3-hydroxy-dodecanoyl-ACP => 10-methyl-trans-dodec-2-enoyl-ACP + Water  (cytosol)
   MetaNetX MNXR27647

66. 10-methyl-trans-dodec-2-enoyl-ACPNAD+ oxidoreductase (A-specific) (EAR10M12x), EC 1.3.1.9
   10-methyl-trans-dodec-2-enoyl-ACP + proton + Nicotinamide adenine dinucleotide - reduced => 10-methyl-dodecanoyl-ACP + Nicotinamide adenine dinucleotide  (cytosol)
   Genes: BCEN_RS17425
   MetaNetX MNXR27710

67. 4-methyl-pentanoyl-ACPmalonyl-[acyl-carrier-protein] C-acyltransferase (decarboxylating) (3OAS4M5), EC 2.3.1.41
   4-methyl-pentanoyl-ACP + proton + Malonyl-[acyl-carrier protein] => 6-methyl-3-oxo-heptanoyl-ACP + acyl carrier protein + Carbon dioxide  (cytosol)
   Genes: BCEN_RS03195 and BCEN_RS03175
   MetaNetX MNXR47569

68. 6-methyl-3-oxo-heptanoyl-ACPNADP+ oxidoreductase (3OAR6M7), EC 1.1.1.100
   6-methyl-3-oxo-heptanoyl-ACP + proton + Nicotinamide adenine dinucleotide phosphate - reduced <=> 6-methyl-3-hydroxy-heptanoyl-ACP + Nicotinamide adenine dinucleotide phosphate  (cytosol)
   Genes: BCEN_RS32120 or BCEN_RS03185 or BCEN_RS14900 or BCEN_RS21675 or BCEN_RS07575 or BCEN_RS31790
   MetaNetX MNXR27688

69. 3-oxoacyl-[acyl-carrier-protein] synthase (n-C6:0) (3OAS60), EC 2.3.1.41
   Butyryl-ACP (n-C4:0ACP) + proton + Malonyl-[acyl-carrier protein] => 3-Oxohexanoyl-[acyl-carrier protein] + acyl carrier protein + Carbon dioxide  (cytosol)
   Genes: (BCEN_RS03195 and BCEN_RS03175) or BLS50_RS29865 [WP_011547407.1]
   MetaNetX MNXR81385

70. 3-oxoacyl-[acyl-carrier-protein] reductase (n-C6:0) (3OAR60), EC 1.1.1.100
   3-Oxohexanoyl-[acyl-carrier protein] + proton + Nicotinamide adenine dinucleotide phosphate - reduced <=> (R)-3-Hydroxyhexanoyl-[acyl-carrier protein] + Nicotinamide adenine dinucleotide phosphate  (cytosol)
   Genes: BCEN_RS14900 or BCEN_RS32120 or BCEN_RS03185 or BCEN_RS31790 or BCEN_RS07575 or BCEN_RS21675
   MetaNetX MNXR68190

71. 6-methyl-heptanoyl-ACPmalonyl-[acyl-carrier-protein] C-acyltransferase (decarboxylating) (3OAS6M7), EC 2.3.1.41
   6-methyl-heptanoyl-ACP + proton + Malonyl-[acyl-carrier protein] => 8-methyl-3-oxo-nonanoyl-ACP + acyl carrier protein + Carbon dioxide  (cytosol)
   Genes: BCEN_RS03175 and BCEN_RS03195
   MetaNetX MNXR47570

72. 8-methyl-3-oxo-nonanoyl-ACPNADP+ oxidoreductase (3OAR8M9), EC 1.1.1.100
   8-methyl-3-oxo-nonanoyl-ACP + proton + Nicotinamide adenine dinucleotide phosphate - reduced <=> 8-methyl-3-hydroxy-nonanoyl-ACP + Nicotinamide adenine dinucleotide phosphate  (cytosol)
   Genes: BCEN_RS32120 or BCEN_RS03185 or BCEN_RS14900 or BCEN_RS21675 or BCEN_RS31790 or BCEN_RS07575
   MetaNetX MNXR27692

73. 3-oxoacyl-[acyl-carrier-protein] synthase (n-C8:0) (3OAS80), EC 2.3.1.41
   proton + Hexanoyl-ACP (n-C6:0ACP) + Malonyl-[acyl-carrier protein] => 3-Oxooctanoyl-[acyl-carrier protein] + acyl carrier protein + Carbon dioxide  (cytosol)
   Genes: (BCEN_RS03175 and BCEN_RS03195) or BLS50_RS29865 [WP_011547407.1]
   MetaNetX MNXR81386

74. 3-oxoacyl-[acyl-carrier-protein] reductase (n-C8:0) (3OAR80), EC 1.1.1.100
   3-Oxooctanoyl-[acyl-carrier protein] + proton + Nicotinamide adenine dinucleotide phosphate - reduced <=> (R)-3-Hydroxyoctanoyl-[acyl-carrier protein] + Nicotinamide adenine dinucleotide phosphate  (cytosol)
   Genes: BCEN_RS21675 or BCEN_RS31790 or BCEN_RS07575 or BCEN_RS32120 or BCEN_RS03185 or BCEN_RS14900
   MetaNetX MNXR68191

75. 8-methyl-nonanoyl-ACPmalonyl-[acyl-carrier-protein] C-acyltransferase (decarboxylating) (3OAS8M9), EC 2.3.1.41
   8-methyl-nonanoyl-ACP + proton + Malonyl-[acyl-carrier protein] => 10-methyl-3-oxo-undecanoyl-ACP + acyl carrier protein + Carbon dioxide  (cytosol)
   Genes: BCEN_RS03175 and BCEN_RS03195
   MetaNetX MNXR47571